# De Novo Triacylglycerol Biosynthesis TG(16:0/16:1(9Z)/20:4(5Z,8Z,11Z,14Z)) (SMP0073910, PW074926)

Organism: Bos taurus
Category: Metabolic

## Summary
A triglyceride (TG, triacylglycerol, TAG, or triacylglyceride) is an ester derived from glycerol and three fatty acids. Triglycerides are the main constituents of body fat in humans and other animals, as well as vegetable fat. They are also present in the blood to enable the bidirectional transference of adipose fat and blood glucose from the liver, and are a major component of human skin oils (Wikipedia). De novo biosynthesis of triglycerides is also known as the phosphatidic acid pathway, and it is mainly associated with the liver and adipose tissue. All membrane-localized enzymes are coloured dark green in the image. First, dihydroxyacetone phosphate (or glycerone phosphate) from glycolysis is used by the cytosolic enzyme glycerol-3-phosphate dehydrogenase [NAD(+)] to synthesize sn-glycerol 3-phosphate. Second, the mitochondrial outer membrane enzyme glycerol-3-phosphate acyltransferase esterifies an acyl-group to the sn-1 position of sn-glycerol 3-phosphate to form 1-acyl-sn-glycerol 3-phosphate (lysophosphatidic acid or LPA). The next three steps are localized to the endoplasmic reticulum membrane. The enzyme 1-acyl-sn-glycerol-3-phosphate acyltransferase converts LPA into phosphatidic acid (1,2-diacyl-sn-glycerol 3-phosphate) by esterifying an acyl-group to the sn-2 position of the glycerol backbone. Next, magnesium-dependent phosphatidate phosphatase catalyzes the conversion of phosphatidic acid into diacylglycerol. Last, the enzyme diacylglycerol O-acyltransferase synthesizes triacylglycerol from diacylglycerol and a fatty acyl-CoA.

## Proteins
Glycerol-3-phosphate dehydrogenase [NAD(+)], cytoplasmic (GPD1, Q5EA88); Dihydroxyacetone phosphate acyltransferase (GNPAT, A4IF87); Lipin 1 (LPIN1, E1BPE8); Diacylglycerol O-acyltransferase 1 (DGAT1, Q8MK44); 1-acyl-sn-glycerol-3-phosphate acyltransferase alpha (AGPAT1, Q95JH2)

## Metabolites
Arachidonyl-CoA; Coenzyme A; DG(16:0/16:1(9Z)/0:0); Dihydroxyacetone phosphate; Glycerol 3-phosphate; Hydrogen Ion; LPA(16:0/0:0); NAD; NADH; PA(16:0/16:1(9Z)); Palmitoleyl-CoA; Palmityl-CoA; Phosphate; TG(16:0/16:1(9Z)/20:4(5Z,8Z,11Z,14Z))[iso6]; Water

## Steps
1. NADH + Dihydroxyacetone phosphate + Hydrogen Ion => NAD + Glycerol 3-phosphate; enzyme: Glycerol-3-phosphate dehydrogenase [NAD(+)], cytoplasmic (GPD1)
2. Palmityl-CoA + Glycerol 3-phosphate => Coenzyme A + LPA(16:0/0:0); enzyme: Dihydroxyacetone phosphate acyltransferase (GNPAT)
3. Transport: LPA(16:0/0:0) [Mitochondrial Outer Membrane] => LPA(16:0/0:0) [Endoplasmic Reticulum Membrane]
4. LPA(16:0/0:0) + Palmitoleyl-CoA => Coenzyme A + PA(16:0/16:1(9Z)); enzyme: 1-acyl-sn-glycerol-3-phosphate acyltransferase alpha (AGPAT1)
5. Water + PA(16:0/16:1(9Z)) => DG(16:0/16:1(9Z)/0:0) + Phosphate; enzyme: Lipin 1 (LPIN1)
6. Arachidonyl-CoA + DG(16:0/16:1(9Z)/0:0) => Coenzyme A + TG(16:0/16:1(9Z)/20:4(5Z,8Z,11Z,14Z))[iso6]; enzyme: Diacylglycerol O-acyltransferase 1 (DGAT1)

## Linked pathways
Glycolysis via Dihydroxyacetone phosphate